Reactions with no subsystem in an organism or community that the file does not name
Subsystem of iLca12A_640 (Fxe/biomodels), a genome-scale metabolic model of an organism or community that the file does not name. It holds 96 reactions and 61 genes.

1. ATP phosphohydrolase (protein-secreting) (rxn00062), EC 3.6.1.3, 3.6.1.5, 3.6.1.8, 3.6.1.15, 3.6.3.1, 3.6.3.2, 3.6.3.3, 3.6.3.4, 3.6.3.5, 3.6.3.6, 3.6.3.7, 3.6.3.8, 3.6.3.9, 3.6.3.10, 3.6.3.11, 3.6.3.12, 3.6.3.14, 3.6.3.15, 3.6.3.16, 3.6.3.17, 3.6.3.18, 3.6.3.19, 3.6.3.20, 3.6.3.21, 3.6.3.22, 3.6.3.23, 3.6.3.24, 3.6.3.25, 3.6.3.26, 3.6.3.27, 3.6.3.28, 3.6.3.29, 3.6.3.30, 3.6.3.31, 3.6.3.32, 3.6.3.33, 3.6.3.34, 3.6.3.35, 3.6.3.36, 3.6.3.37, 3.6.3.38, 3.6.3.39, 3.6.3.40, 3.6.3.41, 3.6.3.42, 3.6.3.43, 3.6.3.44, 3.6.3.46, 3.6.3.47, 3.6.3.48, 3.6.3.49, 3.6.3.50, 3.6.3.51, 3.6.3.52, 3.6.3.53, 3.6.4.1, 3.6.4.2, 3.6.4.3, 3.6.4.4, 3.6.4.5, 3.6.4.6, 3.6.4.7, 3.6.4.8, 3.6.4.9, 3.6.4.10, 3.6.4.11, 3.6.1.-
   H2O + ATP → ADP + Phosphate + H+  (cytoplasm)

2. ATP:nucleoside-phosphate phosphotransferase (rxn00119), EC 2.7.4.4, 2.7.4.14, 2.7.4.22, 2.7.4.-
   ATP + UMP ⇌ ADP + UDP  (cytoplasm)
   Genes: peg2290

3. (S)-2-Hydroxy-acid:oxygen 2-oxidoreductase (rxn00333), EC 1.1.3.15
   O2 + Glycolate → H2O2 + Glyoxalate  (cytoplasm)
   Genes: peg1941

4. Sulfite:ferricytochrome-c oxidoreductase (rxn00378), EC 1.8.2.1
   H2O + Sulfite + 2 Cytochrome c3+ ⇌ Sulfate + 3 H+ + 2 Cytochrome c2+  (cytoplasm)
   Genes: peg1162

5. BOF (bio02514)
   34.7965 H2O + 40.1701 ATP + 0.005623 NAD + 0.005623 NADP + 0.005623 CoA + 0.005623 FAD + 0.005623 Pyridoxal phosphate + 0.005623 S-Adenosyl-L-methionine + 0.256013 L-Glutamate + 0.005623 Mn2+ + 0.595803 Glycine + 0.005623 Zn2+ + 0.500058 L-Alanine + 0.209101 GTP + 0.333546 L-Lysine + 0.234679 L-Aspartate + 0.005623 Sulfate + 0.288275 L-Arginine + 0.129877 CTP + 0.256013 L-Glutamine + 0.209702 L-Serine + 0.005623 TPP + 0.005623 Cu2+ + 0.149341 L-Methionine + 0.140267 UTP + 0.005623 Ca2+ + 0.055157 L-Tryptophan + 0.180562 L-Phenylalanine + 0.134251 L-Tyrosine + 0.08898 L-Cysteine + 0.005623 Tetrahydrofolate + 0.005623 Cl- + 0.438657 L-Leucine + 0.023503 dATP + 0.092623 L-Histidine + 0.215426 L-Proline + 0.234679 L-Asparagine + 0.005623 Co2+ + 0.411598 L-Valine + 0.246647 L-Threonine + 0.005623 10-Formyltetrahydrofolate + 0.005623 K+ + 0.005623 Riboflavin + 0.005623 Mg + 0.005623 Spermidine + 0.282551 L-Isoleucine + 0.005623 5-Methyltetrahydrofolate + 0.023503 TTP + 0.092476 Bactoprenyl diphosphate + 0.005623 Fe2+ + 0.005623 fe3 + 0.005623 ACP + 0.092476 Peptidoglycan polymer (n subunits) → 40 ADP + 39.9944 Phosphate + 0.602377 PPi + 40 H+ + Biomass + 0.005623 apo-ACP + 0.092476 Peptidoglycan polymer (n-1 subunits)  (cytoplasm)

6. L-Citrulline N5-carbamoyldihydrolase (rxn00465), EC 3.5.1.20
   H2O + 2 H+ + Citrulline → CO2 + NH3 + Ornithine  (cytoplasm)

7. Succinate-semialdehyde:NAD+ oxidoreductase (rxn00508), EC 1.2.1.16, 1.2.1.24
   H2O + NAD + 4-Oxobutanoate ⇌ NADH + Succinate + 2 H+  (cytoplasm)
   Genes: peg1905

8. Succinate-semialdehyde:NADP+ oxidoreductase (rxn00509), EC 1.2.1.16
   H2O + NADP + 4-Oxobutanoate ⇌ NADPH + Succinate + 2 H+  (cytoplasm)
   Genes: peg1905

9. D-Mannose-6-phosphate ketol-isomerase (rxn00559), EC 5.3.1.8
   D-mannose-6-phosphate ⇌ D-fructose-6-phosphate  (cytoplasm)
   Genes: peg2677

10. 2-Oxo-4-methyl-3-carboxypentanoate decarboxylation (rxn01208)
   H+ + 2-isopropyl-3-oxosuccinate → CO2 + 4MOP  (cytoplasm)

11. dCMP aminohydrolase (rxn01217), EC 3.5.4.12
   H2O + H+ + dCMP → NH3 + dUMP  (cytoplasm)
   Genes: peg874

12. ATP:D-glucosamine phosphotransferase (rxn01439), EC 2.7.1.1, 2.7.1.8
   ATP [cytoplasm] + GLUM [extracellular] ⇌ ADP [cytoplasm] + D-Glucosamine phosphate [cytoplasm]
   Genes: peg1642

13. 2-Aminoadipate 6-semialdehyde (rxn01664), EC 1.4.1.18
   2-Aminoadipate 6-semialdehyde → H2O + H+ + delta1-Piperideine-6-L-carboxylate  (cytoplasm)

14. Pantothenate amidohydrolase (rxn01792), EC 3.5.1.22
   H2O + PAN ⇌ beta-Alanine + Pantoate  (cytoplasm)

15. L-glutamate 5-semialdehyde dehydratase (spontaneous) (rxn02374)
   L-Glutamate5-semialdehyde → H2O + H+ + 1-Pyrroline-5-carboxylate  (cytoplasm)

16. L-2-amino-3-oxobutanoate decarboxylation (spontaneous) (rxn02666)
   H+ + L-2-Amino-acetoacetate → CO2 + Aminoacetone  (cytoplasm)

17. 6-Amino-2-oxohexanoate cyclation (rxn02916)
   2-Oxo-6-aminocaproate → H2O + H+ + delta1-Piperideine-2-carboxylate  (cytoplasm)

18. rxn03012, EC 3.5.99.-
   L-2-Amino-6-oxopimelate → H2O + H+ + tetrahydrodipicolinate  (cytoplasm)

19. UDP-N-acetylmuramoyl-L-alanyl-D-glutamyl-meso-2,6- (rxn03164), EC 6.3.2.10, 6.3.2.15
   ATP + Ala-Ala + UDP-N-acetylmuramoyl-L-alanyl-D-gamma-glutamyl-meso-2-6-diaminopimelate → ADP + Phosphate + H+ + UDP-N-acetylmuramoyl-L-alanyl-D-glutamyl-6-carboxy-L-lysyl-D-alanyl- D-alanine  (cytoplasm)
   Genes: peg250

20. rxn03397, EC 2.1.1.-
   S-Adenosyl-L-methionine + 2-Octaprenyl-6-methoxy-1,4-benzoquinone → S-Adenosyl-homocysteine + H+ + 2-Octaprenyl-3-methyl-6-methoxy-1,4-benzoquinone  (cytoplasm)
   Genes: peg2595

21. rxn03931, EC 3.7.1.-
   H2O + DKDI → H+ + DKH  (cytoplasm)
   Genes: peg1248

22. ATP:5-dehydro-2-deoxy-D-gluconate 6-phosphotransferase (rxn03932), EC 2.7.1.92
   ATP + DKH ⇌ ADP + DKHP  (cytoplasm)
   Genes: peg1246 and peg1247

23. rxn12146, EC 5.3.1.-
   5-Deoxy glucuronic acid ⇌ DKH  (cytoplasm)
   Genes: peg1246

24. rxn04132
   H2O + 5-Hydroxyisourate → CO2 + (R)-Allantoin  (cytoplasm)

25. rxn04133
   H2O + 5-Hydroxyisourate → CO2 + Allantoin  (cytoplasm)

26. rxn04456, EC 4.1.1.-
   H+ + 5-Hydroxy-2-oxo-4-ureido-2,5-dihydro-1H-imidazole-5-carboxylate → CO2 + Allantoin  (cytoplasm)

27. rxn04457
   H+ + 5-Hydroxy-2-oxo-4-ureido-2,5-dihydro-1H-imidazole-5-carboxylate → CO2 + (R)-Allantoin  (cytoplasm)

28. rxn04674, EC 2.1.1.-
   S-Adenosyl-L-methionine + Demethylphylloquinone → S-Adenosyl-homocysteine + H+ + Vitamin K1  (cytoplasm)
   Genes: peg2595

29. carbamate hydro-lyase (rxn05064), EC 4.2.1.104
   2 H+ + Carbamate ⇌ CO2 + NH3  (cytoplasm)

30. rxn05116
   H+ + 2-Amino-3-oxo-4-phosphonooxybutyrate → CO2 + 3-Amino-2-oxopropyl phosphate  (cytoplasm)

31. Choline-ABC transport (rxn05159)
   H2O [cytoplasm] + ATP [cytoplasm] + Choline [extracellular] → ADP [cytoplasm] + Phosphate [cytoplasm] + H+ [cytoplasm] + Choline [cytoplasm]
   Genes: peg1065 and peg1066 and peg1067 and peg1068

32. Putrescine-ABC transport (rxn05163), EC 3.6.3.31
   H2O [cytoplasm] + ATP [cytoplasm] + Putrescine [extracellular] → ADP [cytoplasm] + Phosphate [cytoplasm] + H+ [cytoplasm] + Putrescine [cytoplasm]
   Genes: peg2437 and peg2438 and peg2439 and peg2440

33. L-Proline-ABC transport (rxn05165), EC 3.6.3.22
   H2O [cytoplasm] + ATP [cytoplasm] + L-Proline [extracellular] → ADP [cytoplasm] + Phosphate [cytoplasm] + H+ [cytoplasm] + L-Proline [cytoplasm]
   Genes: (peg2726 and peg2727) or (peg317 and peg318)

34. Spermidine-ABC transport (rxn05175), EC 3.6.3.31
   H2O [cytoplasm] + ATP [cytoplasm] + Spermidine [extracellular] → ADP [cytoplasm] + Phosphate [cytoplasm] + H+ [cytoplasm] + Spermidine [cytoplasm]
   Genes: peg2437 and peg2438 and peg2439 and peg2440

35. Fe3+-ABC transport (rxn05195), EC 3.6.3.30, 7.2.2.e
   H2O [cytoplasm] + ATP [cytoplasm] + fe3 [extracellular] → ADP [cytoplasm] + Phosphate [cytoplasm] + H+ [cytoplasm] + fe3 [cytoplasm]

36. citrate uptake (rxn05211), EC 2.A.1.6.-
   H+ [extracellular] + Citrate [extracellular] ⇌ H+ [cytoplasm] + Citrate [cytoplasm]

37. Aspartate-H+ symport (rxn05217)
   L-Aspartate [extracellular] + H+ [extracellular] ⇌ L-Aspartate [cytoplasm] + H+ [cytoplasm]

38. Branched chain amino acid:H+ symporter (Leucine) (rxn05243)
   H+ [extracellular] + L-Leucine [extracellular] ⇌ H+ [cytoplasm] + L-Leucine [cytoplasm]
   Genes: (peg2640) or (peg1266)

39. Branched chain amino acid:H+ symporter (Isoleucine) (rxn05244)
   H+ [extracellular] + L-Isoleucine [extracellular] ⇌ H+ [cytoplasm] + L-Isoleucine [cytoplasm]
   Genes: (peg2640) or (peg1266)

40. FOLt (rxn05255)
   H+ [extracellular] + Folate [extracellular] ⇌ H+ [cytoplasm] + Folate [cytoplasm]

41. HISt2 (rxn05299)
   H+ [extracellular] + L-Histidine [extracellular] ⇌ H+ [cytoplasm] + L-Histidine [cytoplasm]
   Genes: peg2803

42. H2Ot5 (rxn05319)
   H2O [cytoplasm] → H2O [extracellular]

43. CO2 transport via diffusion (rxn05467)
   CO2 [extracellular] ⇌ CO2 [cytoplasm]

44. O2 transport via diffusion (rxn05468)
   O2 [extracellular] ⇌ O2 [cytoplasm]

45. acetate transport in/out via proton symport (rxn05488), EC 2.A.1.13.-
   Acetate [extracellular] + H+ [extracellular] ⇌ Acetate [cytoplasm] + H+ [cytoplasm]

46. N-Acetyl-D-galactosamine 6-phosphate amidohydrolase (rxn03504), EC 3.5.1.25
   H2O + N-Acetyl-D-galactosamine 6-phosphate ⇌ Acetate + D-Galactosamine 6-phosphate  (cytoplasm)
   Genes: peg2680

47. rxn11877, EC 5.3.1.-
   H2O + D-Galactosamine 6-phosphate → NH3 + D-Tagatose 6-phosphate  (cytoplasm)

48. L-alanine transport in via proton symport (rxn05496)
   L-Alanine [extracellular] + H+ [extracellular] ⇌ L-Alanine [cytoplasm] + H+ [cytoplasm]

49. L-asparagine transport in via proton symport (rxn05508)
   H+ [extracellular] + L-Asparagine [extracellular] ⇌ H+ [cytoplasm] + L-Asparagine [cytoplasm]

50. cadmium transport out via ABC system (rxn05516), EC 3.6.3.3, 3.6.3.46, 3.A.3.-.-
   H2O [cytoplasm] + ATP [cytoplasm] + Cd2+ [cytoplasm] → ADP [cytoplasm] + Phosphate [cytoplasm] + H+ [cytoplasm] + Cd2+ [extracellular]
   Genes: (peg81) or (peg1125) or (peg529)

51. glycine transport in/out via proton symport (rxn05582), EC 2.A.3.1.-
   Glycine [extracellular] + H+ [extracellular] ⇌ Glycine [cytoplasm] + H+ [cytoplasm]
   Genes: peg2466

52. L-valine transport in via proton symport (rxn05669)
   H+ [extracellular] + L-Valine [extracellular] ⇌ H+ [cytoplasm] + L-Valine [cytoplasm]
   Genes: (peg2640) or (peg1266)

53. L-Serine hydro-lyase (adding homocysteine) (rxn05909), EC 4.2.1.22
   L-Serine + H2S ⇌ H2O + L-Cysteine  (cytoplasm)
   Genes: peg1493 and peg1494

54. L-cysteine reversible transport via proton symport (rxn09690)
   H+ [extracellular] + L-Cysteine [extracellular] ⇌ H+ [cytoplasm] + L-Cysteine [cytoplasm]

55. L-ascorbate 6-phosphate lactonase (rxn07492), EC 3.1.1.-
   H2O + L-Ascorbate 6-phosphate → 3-keto-L-gulonate-6-phosphate  (cytoplasm)
   Genes: peg458

56. L-lysine reversible transport via proton symport (rxn09674)
   L-Lysine [extracellular] + H+ [extracellular] → L-Lysine [cytoplasm] + H+ [cytoplasm]
   Genes: (peg2773 and peg2774) or (peg2155)

57. S-adenosylmethione:2-demethylmenaquinone methyltransferase (rxn10094)
   S-Adenosyl-L-methionine + 2-Demethylmenaquinone 8 → S-Adenosyl-homocysteine + H+ + Menaquinone 8  (cytoplasm)
   Genes: peg2595

58. Indole transport via proton symport, reversible (rxn10176)
   H+ [extracellular] + indol [extracellular] ⇌ H+ [cytoplasm] + indol [cytoplasm]

59. Mercury (Hg+2) ABC transporter (rxn10343)
   H2O [cytoplasm] + ATP [cytoplasm] + Hg2+ [cytoplasm] → ADP [cytoplasm] + Phosphate [cytoplasm] + H+ [cytoplasm] + Hg2+ [extracellular]
   Genes: (peg81) or (peg1125) or (peg529)

60. Lead (Pb+2) ABC transporter (rxn10344)
   H2O [cytoplasm] + ATP [cytoplasm] + Pb [cytoplasm] → ADP [cytoplasm] + Phosphate [cytoplasm] + H+ [cytoplasm] + Pb [extracellular]
   Genes: (peg81) or (peg1125) or (peg529)

61. calcium transport via ABC system (rxn10447), EC 3.6.3.-
   H2O [cytoplasm] + ATP [cytoplasm] + Ca2+ [extracellular] → ADP [cytoplasm] + Phosphate [cytoplasm] + Ca2+ [cytoplasm] + H+ [cytoplasm]

62. magnesium transport via ABC system (rxn10571), EC 3.6.3.2, 7.2.2.m
   H2O [cytoplasm] + ATP [cytoplasm] + Mg [extracellular] → ADP [cytoplasm] + Phosphate [cytoplasm] + H+ [cytoplasm] + Mg [cytoplasm]

63. rxn11334
   H+ [extracellular] + Nicotinamide [extracellular] ⇌ H+ [cytoplasm] + Nicotinamide [cytoplasm]

64. rxn12147, EC 3.7.1.-, 3.7.1.22
   H2O + DKDI → H+ + 5-Deoxy glucuronic acid  (cytoplasm)
   Genes: peg1248

65. Carbohydrate Transport System (rxnADD01)
   Phosphoenolpyruvate [cytoplasm] + D-Chondrosamine [extracellular] → Pyruvate [cytoplasm] + D-Galactosamine 6-phosphate [cytoplasm]

66. 2-Acetolactate pyruvate-lyase (carboxylating) (rxn00003), EC 2.2.1.6, 4.1.3.18
   2 Pyruvate + H+ → CO2 + ALCTT  (cytoplasm)
   Genes: peg2159

67. pyruvate:NAD+ 2-oxidoreductase (CoA-acetylating) (rxn00154), EC 1.2.4.1, 1.8.1.4, 2.3.1.12, 1.2.1.51
   NAD + CoA + Pyruvate ⇌ NADH + CO2 + Acetyl-CoA  (cytoplasm)
   Genes: peg1593 and peg1594 and peg1595 and peg1596

68. Acetyl-CoA:carbon-dioxide ligase (ADP-forming) (rxn00533), EC 6.4.1.2
   ATP + Acetyl-CoA + H2CO3 ⇌ ADP + Phosphate + H+ + Malonyl-CoA  (cytoplasm)
   Genes: peg2181

69. Carbohydrate Transport System (rxnADD08)
   Phosphoenolpyruvate [cytoplasm] + H+ [cytoplasm] + (R)-Amygdalin [extracellular] ⇌ Pyruvate [cytoplasm] + Amyddalin-6P [cytoplasm]

70. Beta-glucosidase (rxnADD09), EC 3.2.1.21
   H2O + Amyddalin-6P ⇌ H+ + D-glucose-6-phosphate + (R)-Prunasin  (cytoplasm)
   Genes: (peg1082) or (peg2605) or (peg356)

71. Beta-glucosidase (rxnADD10)
   H2O + (R)-Prunasin ⇌ D-Glucose + Mandelonitrile  (cytoplasm)
   Genes: (peg1082) or (peg2605) or (peg356)

72. Isomaltose 6-alpha-D-glucanohydrolase (rxn14329), EC 3.2.1.10
   H2O + Brachiose ⇌ 2 D-Glucose  (cytoplasm)
   Genes: (peg370) or (peg2405) or (peg2411) or (peg2569)

73. Oligo-1,6-glucosidase (rxnADD12)
   H2O + Melezitose ⇌ D-Glucose + Turanose  (cytoplasm)
   Genes: (peg370) or (peg2405) or (peg2569) or (peg2411)

74. Oligo-1,6-glucosidase (rxnADD13), EC 3.2.1.10
   H2O + Turanose ⇌ D-Glucose + D-Fructose  (cytoplasm)
   Genes: (peg370) or (peg2405) or (peg2411) or (peg2569)

75. PDX (rxnADD18)
   H2O + Polydextrose ⇌ D-Glucose  (cytoplasm)

76. Neopullulanase (rxnADD20), EC 3.2.1.135
   H2O + Panose ⇌ D-Glucose + Maltose  (cytoplasm)
   Genes: peg1765

77. ATP:D-fructose 1-phosphotransferase (rxn00627), EC 2.7.1.3
   ATP + D-Fructose ⇌ ADP + D-fructose-1-phosphate  (cytoplasm)
   Genes: peg343 and peg1795

78. B-Fructosidase (rxnADD16), EC 3.2.1.14
   H2O + Inulin ⇌ 2 D-Fructose  (cytoplasm)
   Genes: peg2751

79. Beta-galactosidase 3 (rxnADD24)
   H2O + Lactitol ⇌ D-Fructose + Galactose + H2  (cytoplasm)
   Genes: (peg2681) or (peg2771 and peg771)

80. Beta-galactosidase 3 (rxnADD26)
   H2O + Lactulose ⇌ D-Fructose + Galactose  (cytoplasm)
   Genes: (peg2681) or (peg2771 and peg771)

81. Carbohydrate Transport System (rxnADD14)
   H2O [cytoplasm] + ATP [cytoplasm] + Turanose [extracellular] ⇌ ADP [cytoplasm] + Phosphate [cytoplasm] + H+ [cytoplasm] + Turanose [cytoplasm]

82. Carbohydrate Transport System (rxnADD02)
   Phosphoenolpyruvate [cytoplasm] + N-Acetyl-D-chondrosamine [extracellular] → Pyruvate [cytoplasm] + N-Acetyl-D-galactosamine 6-phosphate [cytoplasm]

83. Carbohydrate Transport System (rxnADD04)
   H+ [extracellular] + LACT [extracellular] ⇌ H+ [cytoplasm] + LACT [cytoplasm]

84. Carbohydrate Transport System (rxnADD05)
   H2O [cytoplasm] + ATP [cytoplasm] + Melitose [extracellular] ⇌ ADP [cytoplasm] + Phosphate [cytoplasm] + H+ [cytoplasm] + Melitose [cytoplasm]

85. Carbohydrate Transport System (rxnADD06)
   H2O [cytoplasm] + ATP [cytoplasm] + Brachiose [extracellular] ⇌ ADP [cytoplasm] + Phosphate [cytoplasm] + H+ [cytoplasm] + Brachiose [cytoplasm]

86. ABC Transport System (rxnADD11)
   H2O [cytoplasm] + ATP [cytoplasm] + Melezitose [extracellular] ⇌ ADP [cytoplasm] + Phosphate [cytoplasm] + H+ [cytoplasm] + Melezitose [cytoplasm]

87. Carbohydrate Transport System (rxnADD15)
   H2O [cytoplasm] + ATP [cytoplasm] + Inulin [extracellular] ⇌ ADP [cytoplasm] + Phosphate [cytoplasm] + H+ [cytoplasm] + Inulin [cytoplasm]

88. Carbohydrate Transport System (rxnADD17)
   H2O [cytoplasm] + ATP [cytoplasm] + Polydextrose [extracellular] ⇌ ADP [cytoplasm] + Phosphate [cytoplasm] + H+ [cytoplasm] + Polydextrose [cytoplasm]

89. Carbohydrate Transport System (rxnADD19)
   H2O [cytoplasm] + ATP [cytoplasm] + Panose [extracellular] ⇌ ADP [cytoplasm] + Phosphate [cytoplasm] + H+ [cytoplasm] + Panose [cytoplasm]

90. Carbohydrate Transport System (rxnADD21)
   H2O [cytoplasm] + ATP [cytoplasm] + Pullulan [extracellular] ⇌ ADP [cytoplasm] + Phosphate [cytoplasm] + H+ [cytoplasm] + Pullulan [cytoplasm]

91. Pullulanase (rxnADD22)
   2 H2O + Pullulan ⇌ 2 Amylotriose  (cytoplasm)

92. Carbohydrate Transport System (rxnADD23)
   H2O [cytoplasm] + ATP [cytoplasm] + Lactitol [extracellular] ⇌ ADP [cytoplasm] + Phosphate [cytoplasm] + H+ [cytoplasm] + Lactitol [cytoplasm]

93. Carbohydrate Transport System (rxnADD25)
   H2O [cytoplasm] + ATP [cytoplasm] + Lactulose [extracellular] ⇌ ADP [cytoplasm] + Phosphate [cytoplasm] + H+ [cytoplasm] + Lactulose [cytoplasm]

94. Glucose 1-dehydrogenase (rxnADD27), EC 1.1.1.47
   NADH + H+ + Diacetryl ⇌ NAD + ACTN  (cytoplasm)
   Genes: peg761

95. Glucose 1-dehydrogenase (rxnADD28), EC 1.1.1.47
   2 NADH + 2 H+ + Diacetryl ⇌ 2 NAD + (S,S)-2,3-Butanediol  (cytoplasm)
   Genes: peg761

96. Unknown Reaction (rxnADD29), EC 1.1.1.47
   H+ + L-Malate ⇌ CO2 + L-Lactate  (cytoplasm)
   Genes: peg593 or peg1871